Oligella urethralis UMB0345 21837 8 92 1 (ModelSEED/AGORA2_models): Threonine and Lysine Metabolism
Organism: Oligella urethralis
6 reactions and 6 genes.
The model file names no subsystems; reactions are grouped by the subsystem or pathway that their identifiers have in BiGG, VMH, KEGG or MetaCyc, so a group may be only a fragment of its pathway.

- meso-2,6-Diaminoheptanedioate + H+ => CO2 + L-lysine in the cytoplasm. diaminopimelate decarboxylase (EC 4.1.1.20), encoded by CJ230_RS00620.
- H+ + L-lysine => 1,5-Diaminopentane + CO2 in the cytoplasm. lysine decarboxylase (EC 4.1.1.18), encoded by CJ230_RS01230.
- L-homoserine + NADP+ <=> L-Aspartate 4-semialdehyde + H+ + NADPH in the cytoplasm. homoserine dehydrogenase (NADPH) (EC 1.1.1.3), encoded by CJ230_RS06930.
- L-Aspartate 4-semialdehyde + NADP+ + phosphate <=> 4-Phospho-L-aspartate + H+ + NADPH in the cytoplasm. aspartate-semialdehyde dehydrogenase (EC 1.2.1.11), encoded by CJ230_RS04305.
- ATP + L-homoserine => ADP + H+ + O-phosphonato-L-homoserine(2-) in the cytoplasm. homoserine kinase (EC 2.7.1.39), encoded by CJ230_RS04330.
- H2O + O-phosphonato-L-homoserine(2-) => phosphate + L-threonine in the cytoplasm. Threonine Synthase (EC 4.2.3.1), encoded by CJ230_RS06925.